Heme synthesis in Escherichia coli ATCC 25922
Subsystem of AGORA2 Escherichia coli ATCC 25922, a genome-scale metabolic model of Escherichia coli ATCC 25922, version 2.01. It holds 9 reactions and 11 genes.

1. Ferrochelatase, Cytosol
   Fe2+ + Protoporphyrin → 2 proton + Protoheme  (cytosol)
   Genes: DR76_RS23495
   MetaNetX MNXR70157

2. Heme O synthase, EC 2.5.1.-
   Farnesyl diphosphate + Water + Protoheme → Heme O + Diphosphate  (cytosol)
   Genes: DR76_RS23735
   MetaNetX MNXR83103

3. glutamate-1-semialdehyde aminotransferase, EC 5.4.3.8
   L-Glutamate 1-semialdehyde ⇌ 5-Amino-4-oxopentanoate  (cytosol)
   Genes: DR76_RS13890
   MetaNetX MNXR2422

4. Porphobilinogen Synthase, EC 4.2.1.24
   2 5-Amino-4-oxopentanoate → 2 Water + proton + Porphobilinogen  (cytosol)
   Genes: DR76_RS24035
   Rhea 24067; KEGG R00036; MetaNetX MNXR103095

5. Hydroxymethylbilane Synthase, EC 2.5.1.61, 4.3.1.8
   Water + 4 Porphobilinogen → Hydroxymethylbilane + 4 Ammonium  (cytosol)
   Genes: DR76_RS03455
   Rhea 13188; KEGG R00084; MetaNetX MNXR100658

6. Uroporphyrinogen-Iii Synthase, EC 4.2.1.75
   Hydroxymethylbilane → Water + Uroporphyrinogen III  (cytosol)
   Genes: (DR76_RS03460 or WP_000026030.1) or (DR76_RS24135 or WP_001275885.1)
   KEGG R03165; MetaNetX MNXR105139

7. Uroporphyrinogen Decarboxylase (Uroporphyrinogen Iii), EC 4.1.1.37
   4 proton + Uroporphyrinogen III → 4 Carbon dioxide + Coproporphyrinogen III  (cytosol)
   Genes: DR76_RS10560
   KEGG R03197; MetaNetX MNXR105140

8. Coproporphyrinogen Oxidase (O2 Required), EC 1.3.3.3
   Coproporphyrinogen III + 2 proton + O2 → 2 Carbon dioxide + 2 Water + Protoporphyrinogen IX  (cytosol)
   Genes: DR76_RS01765
   Rhea 18260; KEGG R03220; MetaNetX MNXR96880

9. uroporphyrinogen decarboxylase (uroporphyrinogen I), EC 4.1.1.37
   UroporphyrinogenI + 4 proton → 4 Carbon dioxide + Coproporphyrinogen I  (cytosol)
   Genes: DR76_RS10560
   MetaNetX MNXR5289